Cysteine and methionine metabolism in Gardnerella vaginalis
Subsystem of 2702.518 (emmamglass/bacterialvaginosis_interactions), a genome-scale metabolic model of Gardnerella vaginalis. It holds 15 reactions and 20 genes.
The model file names no subsystems; reactions are grouped by the subsystem or pathway that their identifiers have in BiGG, VMH, KEGG or MetaCyc, so a group may be only a fragment of its pathway.
Identifiers like gvg:HMPREF0421_20527 are KEGG genes, often of other species, which seem to stand in for this genome's matching genes.

- 3-Mercaptolactate + NAD <-> Mercaptopyruvate + NADH + H+ in the cytosol. 3-Mercaptolactate:NAD+ oxidoreductase (EC 1.1.1.27), encoded by gvg:HMPREF0421_20527 or gvh:HMPREF9231_0845.
- L-Glutamate + Mercaptopyruvate <-> 2-Oxoglutarate + L-Cysteine in the cytosol. CGT (EC 2.6.1.1, 2.6.1.3), encoded by gvh:HMPREF9231_1230.
- L-Cysteate + 2-Oxoglutarate <-> 3-Sulfopyruvate + L-Glutamate in the cytosol. L-Cysteate:2-oxoglutarate aminotransferase (EC 2.6.1.1), encoded by gvh:HMPREF9231_1230.
- 3-Sulfinoalanine + 2-Oxoglutarate <-> 3-Sulfinopyruvate + L-Glutamate in the cytosol. 3-Sulfino-L-Alanine:2-Oxoglutarate Aminotransferase (EC 2.6.1.1), encoded by gvh:HMPREF9231_1230.
- L-Serine <-> Dehydroalanine + H2O in the cytosol. L-Serine hydro-lyase (deaminating) (EC 4.3.1.17), encoded by gvg:HMPREF0421_20456.
- 5-Methylthioadenosine + H2O <-> 5-Methylthio-D-ribose + Adenine in the cytosol. 5'-methylthioadenosine nucleosidase (EC 3.2.2.16, 3.2.2.9), encoded by gvh:HMPREF9231_1204 or gvh:HMPREF9231_1176.
- H2O + S-Adenosyl-homocysteine <-> S-Ribosylhomocysteine + Adenine in the cytosol. S-Adenosyl-L-homocysteine homocysteinylribohydrolase (EC 3.2.2.9), encoded by gvh:HMPREF9231_1204 or gvh:HMPREF9231_1176.
- S-Ribosylhomocysteine -> N-(3-Oxododecanoyl)homoserine lactone + Homocysteine in the cytosol. S-(5-deoxy-D-ribos-5-yl)-L-homocysteine homocysteine-lyase[(4S)-4,5-dihydroxypentan-2,3-dione-forming] (EC 4.4.1.21), encoded by gvg:HMPREF0421_20913.
- H2O + S-Adenosyl-homocysteine <-> Homocysteine + Adenosine in the cytosol. ADENOSYLHOMOCYSTEINASE-RXN (EC 3.3.1.1), encoded by gvg:HMPREF0421_20382.
- 5-Methyltetrahydrofolate + Homocysteine <-> L-Methionine + Tetrahydrofolate in the cytosol. 5-Methyltetrahydrofolate:L-homocysteine S-methyltransferase (EC 2.1.1.13), encoded by daa:AKL17_2636.
- L-Methionine + H2O + ATP -> Phosphate + PPi + S-Adenosyl-L-methionine + H+ in the cytosol. Methionine Adenosyltransferase (EC 2.5.1.6), encoded by absi:A9CBEGH2_04770 or gvh:HMPREF9231_0802 or geq:CG018_04705.
- S-Adenosyl-L-methionine + DNA cytosine <-> S-Adenosyl-homocysteine + DNA 5-methylcytosine + H+ in the cytosol. DNA (cytosine-5-)-methyltransferase (EC 2.1.1.37), encoded by scg:SCI_1243 or plh:VT85_23895 or blau:DQQ01_14690.
- Homocysteine + 5-Methyltetrahydropteroyltri-L-glutamate -> L-Methionine + Tetrahydropteroyltri-L-glutamate in the cytosol. 5-Methyltetrahydropteroyltriglutamate---Homocysteine S-Methyltransferase (EC 2.1.1.14), encoded by gvh:HMPREF9231_0819.
- Acetyl-CoA + L-Serine <-> O-Acetyl-L-serine + CoA in the cytosol. Serine Acetyltransferase (EC 2.3.1.30), encoded by gvg:HMPREF0421_21032 or mpl:Mpal_1220.
- H2S + O-Acetyl-L-serine -> Acetate + L-Cysteine in the cytosol. Cysteine Synthase (EC 2.5.1.47, 2.5.1.65), encoded by gvg:HMPREF0421_21031 or pfla:Pflav_073950.

Genes: scg:SCI_1243, plh:VT85_23895, blau:DQQ01_14690, gvg:HMPREF0421_20527, gvh:HMPREF9231_0845, gvg:HMPREF0421_20456, gvh:HMPREF9231_1204, gvh:HMPREF9231_1176, absi:A9CBEGH2_04770, gvh:HMPREF9231_0802, geq:CG018_04705, gvg:HMPREF0421_20382, daa:AKL17_2636, gvg:HMPREF0421_21032, mpl:Mpal_1220, gvh:HMPREF9231_0819, gvg:HMPREF0421_21031, pfla:Pflav_073950, gvg:HMPREF0421_20913, gvh:HMPREF9231_1230